De Novo Triacylglycerol Biosynthesis TG(i-20:0/22:0/a-15:0) (SMP0147670, PW149339)

Organism: Mus musculus
Category: Metabolite Pathway / Metabolic
Propagated by homology from PW041074

Summary
A triglyceride (TG, triacylglycerol, TAG, or triacylglyceride) is an ester derived from glycerol and three fatty acids. Triglycerides are the main constituents of body fat in humans and other animals, as well as vegetable fat. They are also present in the blood to enable the bidirectional transference of adipose fat and blood glucose from the liver, and are a major component of human skin oils. (Wikipedia) De novo biosynthesis of triglycerides is also known as the phosphatidic acid pathway, and it is mainly associated with the liver and adipose tissue. All membrane-localized enzymes are coloured dark green in the image. First, dihydroxyacetone phosphate (or glycerone phosphate) from glycolysis is used by the cytosolic enzyme glycerol-3-phosphate dehydrogenase [NAD(+)] to synthesize sn-glycerol 3-phosphate. Second, the mitochondrial outer membrane enzyme glycerol-3-phosphate acyltransferase esterifies an acyl-group to the sn-1 position of sn-glycerol 3-phosphate to form 1-acyl-sn-glycerol 3-phosphate (lysophosphatidic acid or LPA). The next three steps are localized to the endoplasmic reticulum membrane. The enzyme 1-acyl-sn-glycerol-3-phosphate acyltransferase converts LPA into phosphatidic acid (1,2-diacyl-sn-glycerol 3-phosphate) by esterifying an acyl-group to the sn-2 position of the glycerol backbone. Next, magnesium-dependent phosphatidate phosphatase catalyzes the conversion of phosphatidic acid into diacylglycerol. Last, the enzyme diacylglycerol O-acyltransferase synthesizes triacylglycerol from diacylglycerol and a fatty acyl-CoA.

Reactions among these elements
1. Dihydroxyacetone phosphate + NADH => Glycerol 3-phosphate + NAD; catalyst: Glycerol-3-phosphate dehydrogenase [NAD(+)], cytoplasmic (Gpd1)
2. Isoeicosanoyl-CoA + Glycerol 3-phosphate => Coenzyme A + LysoPA(i-20:0/0:0); catalyst: Glycerol-3-phosphate acyltransferase (Gpam)
3. LysoPA(i-20:0/0:0) + Docosanoyl-CoA => Coenzyme A + PA(i-20:0/22:0); catalyst: 1-Acyl-sn-glycerol-3-phosphate acyltransferase
4. PA(i-20:0/22:0) + Water => DG(i-20:0/22:0/0:0) + Phosphate; catalyst: Phosphatidate phosphatase
5. DG(i-20:0/22:0/0:0) + Anteisopentadecanoyl-CoA => TG(i-20:0/22:0/a-15:0) + Coenzyme A; catalyst: Diacylglycerol O-acyltransferase

Proteins
Glycerol-3-phosphate dehydrogenase [NAD(+)], cytoplasmic (Gpd1, P13707)

Metabolites
Anteisopentadecanoyl-CoA; Coenzyme A; DG(i-20:0/22:0/0:0); Dihydroxyacetone phosphate; Docosanoyl-CoA; Glycerol 3-phosphate; Hydrogen Ion; Isoeicosanoyl-CoA; LysoPA(i-20:0/0:0); NAD; NADH; PA(i-20:0/22:0); Phosphate; TG(i-20:0/22:0/a-15:0); Water

References
PMID 3027100, PMID 3755721, PMID 3015943, PMID 1721057, PMID 16682971, PMID 16141072, PMID 9299423, PMID 14656967, PMID 15367102, PMID 11792863, PMID 11138012, PMID 9789033